Cardiolipin Biosynthesis CL(14:0/14:1(9Z)/15:0/22:0) (SMP0096325, PW097348)

Organism: Drosophila melanogaster
Category: Metabolite Pathway / Metabolic

Summary
Cardiolipin (CL) is an important component of the inner mitochondrial membrane where it constitutes about 20% of the total lipid composition. It is essential for the optimal function of numerous enzymes that are involved in mitochondrial energy metabolism (Wikipedia). Cardiolipin biosynthesis occurs mainly in the mitochondria, but there also exists an alternative synthesis route for CDP-diacylglycerol that takes place in the endoplasmic reticulum. This second route may supplement this pathway. All membrane-localized enzymes are coloured dark green in the image. First, dihydroxyacetone phosphate (or glycerone phosphate) from glycolysis is used by the cytosolic enzyme glycerol-3-phosphate dehydrogenase [NAD(+)] to synthesize sn-glycerol 3-phosphate. Second, the mitochondrial outer membrane enzyme glycerol-3-phosphate acyltransferase esterifies an acyl-group to the sn-1 position of sn-glycerol 3-phosphate to form 1-acyl-sn-glycerol 3-phosphate (lysophosphatidic acid or LPA). Third, the enzyme 1-acyl-sn-glycerol-3-phosphate acyltransferase converts LPA into phosphatidic acid (PA or 1,2-diacyl-sn-glycerol 3-phosphate) by esterifying an acyl-group to the sn-2 position of the glycerol backbone. PA is then transferred to the inner mitochondrial membrane to continue cardiolipin synthesis. Fourth, magnesium-dependent phosphatidate cytidylyltransferase catalyzes the conversion of PA into CDP-diacylglycerol. Fifth, CDP-diacylglycerol--glycerol-3-phosphate 3-phosphatidyltransferase synthesizes phosphatidylglycerophosphate (PGP). Sixth, phosphatidylglycerophosphatase and protein-tyrosine phosphatase dephosphorylates PGP to form phosphatidylglycerol (PG). Last, cardiolipin synthase catalyzes the synthesis of cardiolipin by transferring a phosphatidyl group from a second CDP-diacylglycerol to PG. It requires a divalent metal cation cofactor.

Proteins
Phosphatidate cytidylyltransferase (CdsA-RA, B6IDT4); BcDNA.GH07066 (mino, Q9Y137); 1-acyl-sn-glycerol-3-phosphate acyltransferase (Agpat1, Q9VYJ4); Glycerol-3-phosphate dehydrogenase [NAD(+)], cytoplasmic (Gpdh, Q9VML0); CDP-diacylglycerol--glycerol-3-phosphate 3-phosphatidyltransferase (PL D, Q9VE36); Phosphatidylglycerophosphatase and protein-tyrosine phosphatase 1 (PTPMT1, Q9VCI6); Probable cardiolipin synthase (CMP-forming) (CLS, Q9VBN4)

Metabolites
CDP-DG(14:0/14:1(9Z)); CDP-DG(15:0/22:0); CL(14:0/14:1(9Z)/15:0/22:0); Coenzyme A; Cytidine monophosphate; Cytidine triphosphate; Dihydroxyacetone phosphate; Glycerol 3-phosphate; Hydrogen Ion; LPA(14:0/0:0); Myristoleoyl-CoA; NAD; NADH; PA(14:0/14:1(9Z)); PG(14:0/14:1(9Z)); PGP(14:0/14:1(9Z)); Phosphate; Pyrophosphate; Tetradecanoyl-CoA; Water

Reactions
1. NADH + Dihydroxyacetone phosphate + Hydrogen Ion => NAD + Glycerol 3-phosphate; catalysed by Glycerol-3-phosphate dehydrogenase [NAD(+)], cytoplasmic (Gpdh)
2. Tetradecanoyl-CoA + Glycerol 3-phosphate => Coenzyme A + LPA(14:0/0:0); catalysed by BcDNA.GH07066 (mino)
3. LPA(14:0/0:0) + Myristoleoyl-CoA => Coenzyme A + PA(14:0/14:1(9Z)); catalysed by 1-acyl-sn-glycerol-3-phosphate acyltransferase (Agpat1)
4. Transport: PA(14:0/14:1(9Z)) [Mitochondrial Outer Membrane] => PA(14:0/14:1(9Z)) [Mitochondrial Inner Membrane]
5. PA(14:0/14:1(9Z)) + Cytidine triphosphate => CDP-DG(14:0/14:1(9Z)) + Pyrophosphate; catalysed by Phosphatidate cytidylyltransferase (CdsA-RA); EC 2.7.7.41
6. CDP-DG(14:0/14:1(9Z)) + Glycerol 3-phosphate => Cytidine monophosphate + PGP(14:0/14:1(9Z)); catalysed by CDP-diacylglycerol--glycerol-3-phosphate 3-phosphatidyltransferase (PL D); EC 2.7.8.5
7. Water + PGP(14:0/14:1(9Z)) => PG(14:0/14:1(9Z)) + Phosphate; catalysed by Phosphatidylglycerophosphatase and protein-tyrosine phosphatase 1 (PTPMT1)
8. CDP-DG(15:0/22:0) + PG(14:0/14:1(9Z)) => Cytidine monophosphate + CL(14:0/14:1(9Z)/15:0/22:0); catalysed by Probable cardiolipin synthase (CMP-forming) (CLS)

Linked pathways
Glycolysis via Dihydroxyacetone phosphate

References
PMID 21676256, PMID 22409430, PMID 21985965, PMID 10731132, PMID 12537568, PMID 12537572